SRR9205690.asm1 (Gibbons-Lab/2021_microbiome_course_data): Amino acids and related molecules
Organism: an organism or community that the file does not name
13 reactions and 12 genes.
The model file names no subsystems; reactions are grouped by the subsystem or pathway that their identifiers have in BiGG, VMH, KEGG or MetaCyc, so a group may be only a fragment of its pathway.

reaction | equation | compartment | EC | gene rule | PMID
Dihydroxy acid dehydratase  2 3 dihydroxy 3 methylpentanoate | (R)-2,3-Dihydroxy-3-methylpentanoate -> R 2 Oxo 3 methylpentanoate + H2O | cytosol | - | k141_32_32 | -
Isoleucine dehydrogenase | H2O + L-Isoleucine + NAD+ <-> R 2 Oxo 3 methylpentanoate + H+ + NADH + Ammonium | cytosol | 1.4.1.20, 1.4.1.9 | - | -
Imidazole glycerol 3 phosphate synthase | L-Glutamine + 5-[(5-phospho-1-deoxyribulos-1-ylamino)methylideneamino]-1-(5-phosphoribosyl)imidazole-4-carboxamide -> 5-Amino-1-(5-Phospho-D-ribosyl)imidazole-4-carboxamide + D-erythro-1-(Imidazol-4-yl)glycerol 3-phosphate + L-Glutamate + H+ | cytosol | 2.4.2.-, 4.1.3.- | k141_53_34 or (k141_53_32 and k141_53_34) | -
Imidazoleglycerol phosphate dehydratase | D-erythro-1-(Imidazol-4-yl)glycerol 3-phosphate -> H2O + 3-(Imidazol-4-yl)-2-oxopropyl phosphate | cytosol | 4.2.1.19 | k141_53_31 | -
Histidinol phosphate transaminase | L-Glutamate + 3-(Imidazol-4-yl)-2-oxopropyl phosphate <-> 2-Oxoglutarate + L-Histidinol phosphate | cytosol | 2.6.1.9 | k141_53_30 | -
Ornithine transaminase | 2-Oxoglutarate + L Ornithine -> L-Glutamate 5-semialdehyde + L-Glutamate | cytosol | 2.6.1.13 | k141_62_142 | -
Imidazolonepropionase | 4-Imidazolone-5-propanoate + H2O -> N-Formimidoyl-L-glutamate | cytosol | 3.5.2.7 | k141_48_16 | -
Ornithine carbamoyltransferase | Carbamoyl phosphate + L Ornithine <-> L-Citrulline + H+ + Phosphate | cytosol | 2.1.3.3 | k141_35_36 | -
Phosphoribosyl AMP cyclohydrolase | H2O + 1-(5-Phosphoribosyl)-AMP -> 1-(5-Phosphoribosyl)-5-[(5-phosphoribosylamino)methylideneamino]imidazole-4-carboxamide | cytosol | 3.5.4.19 | k141_53_35 | -
Tryptophanase  L cysteine | L-Cysteine + H2O -> Hydrogen sulfide + Ammonium + Pyruvate | cytosol | 4.4.1.1, 4.4.1.28, 4.4.1.8 | k141_68_126 | -
2 keto 4 methylthiobutyrate transamination | 2-keto-4-methylthiobutyrate + L-Aspartate -> L-Methionine + Oxaloacetate | cytosol | - | k141_48_40 | -
L methionine S oxide reductase  H2O2 | Hydrogen peroxide + L-Methionine -> H2O + L Methionine S oxide | cytosol | - | k141_48_17 | -
L methionine S oxide reductase  trdrd | L Methionine S oxide + Reduced thioredoxin -> H2O + L-Methionine + Oxidized thioredoxin | cytosol | 1.8.4.13, 1.8.4.14 | k141_48_17 | -